A KEGG organism pathway
Organism: Prochlorococcus marinus subsp. marinus CCMP1375 (Prokaryotes > Bacteria > Cyanobacteriota > Prochlorococcus)
Derived from the reference map by orthology, which does not show that the pathway is active here.

Reactions:
  Daidzin => Daidzein. Daidzin + H2O <=> Daidzein + beta-D-Glucose (R13051, EC 3.2.1.21). Catalysed by beta-glucosidase: cglX (Pro_0133).
  Genistin => Genistein. Genistin + H2O <=> Genistein + beta-D-Glucose (R13052, EC 3.2.1.21). Catalysed by beta-glucosidase: cglX.
  Isoquercitrin => Quercetin. Isoquercitrin + H2O <=> Quercetin + beta-D-Glucose (R13065, EC 3.2.1.21). Catalysed by beta-glucosidase: cglX.
  Naringenin 7-O-beta-D-glucoside => Naringenin. Naringenin 7-O-beta-D-glucoside + H2O <=> Naringenin + beta-D-Glucose (R13081, EC 3.2.1.21). Catalysed by beta-glucosidase: cglX.

This pathway is Degradation of flavonoids - Prochlorococcus marinus subsp. marinus CCMP1375.
KEGG pathway pma00946
Class: Metabolism > Biosynthesis of other secondary metabolites
